One subsystem of AGORA2 Enterococcus faecium 1231408, a genome-scale metabolic model of Enterococcus faecium 1231408, version 2.01: 7 reactions and 9 genes.

1. 7alpha,12alpha-dihydroxy-3-oxochol-4-enoate hydro-lyase
   7alpha,12alpha-Dihydroxy-3-oxochol-4-enoate <=> H2O + 12alpha-Hydroxy-3-oxochola-4,6-dienoate  (cytosol)
   Genes: eno [WP_002292812.1]

2. Glycochenodeoxycholate hydrolysis by bile salt hydrolase (EC 3.5.1.24)
   glycochenodeoxycholate + H2O => chenodeoxycholate + Glycine + H+  (extracellular space)
   Genes: 565661.4.2329.peg or 565661.4.2500.peg

3. Glycocholate hydrolysis by bile salt hydrolase (EC 3.5.1.24)
   glycocholate + H2O => Cholate + Glycine + H+  (extracellular space)
   Genes: 565661.4.2329.peg or 565661.4.2500.peg

4. Glycodeoxycholate hydrolysis by bile salt hydrolase (EC 3.5.1.24)
   Glycodeoxycholic Acid + H2O => deoxycholic acid + Glycine + H+  (extracellular space)
   Genes: EFUG_RS07585 or EFUG_RS10455 or E6A31_RS05555 [WP_002295461.1] or E6A31_RS06155 [WP_002295819.1] or WP_002312833.1 or WP_002312527.1

5. Taurochenodeoxycholate hydrolysis by bile salt hydrolase (EC 3.5.1.24, EC 3.5.1.74)
   H2O + taurochenodeoxycholate => chenodeoxycholate + H+ + Taurine  (extracellular space)
   Genes: 565661.4.2329.peg or 565661.4.2500.peg

6. Taurocholate hydrolysis by bile salt hydrolase (EC 3.5.1.24)
   H2O + taurocholate => Cholate + H+ + Taurine  (extracellular space)
   Genes: 565661.4.2329.peg or 565661.4.2500.peg

7. Taurodeoxycholate hydrolysis by bile salt hydrolase (EC 3.5.1.24)
   H2O + Taurodeoxycholic acid => deoxycholic acid + Taurine  (extracellular space)
   Genes: EFUG_RS07585 or E6A31_RS05555 [WP_002295461.1] or EFUG_RS10455 or E6A31_RS06155 [WP_002295819.1] or WP_002312833.1 or WP_002312527.1

Genes: eno, 565661.4.2329.peg, 565661.4.2500.peg, EFUG_RS07585, EFUG_RS10455, E6A31_RS05555, E6A31_RS06155, WP_002312833.1, WP_002312527.1

Subsystem: Bile acid metabolism